# Cardiolipin Biosynthesis CL(19:1(9Z)/12:0/19:1(9Z)/12:0) (SMP0672542)

Organism: Aeromonas media WS
Category: Metabolite Pathway / Metabolic
Propagated by homology from SMP0631051

## Summary
Phospholipids are membrane components in E. coli. The major phospholipids of E. coli are phosphatidylethanolamine, phosphatidylglycerol, and cardiolipin. All phospholipids contain sn-glycerol-3-phosphate esterified with fatty acids at the sn-1 and sn-2 positions. The reaction starts from a glycerone phosphate (dihydroxyacetone phosphate) produced in glycolysis. The glycerone phosphate is transformed into an sn-glycerol 3-phosphate (glycerol 3 phosphate) by NADPH-driven glycerol-3-phosphate dehydrogenase. sn-Glycerol 3-phosphate is transformed to a 1-acyl-sn-glycerol 3-phosphate (lysophosphatidic acid). This can be achieved by an sn-glycerol-3-phosphate acyltransferase that interacts either with a long-chain acyl-CoA or with an acyl-[acp]. The 1-acyl-sn-glycerol 3-phosphate is transformed into a 1,2-diacyl-sn-glycerol 3-phosphate (phosphatidic acid) through a 1-acylglycerol-3-phosphate O-acyltransferase. This compound is then converted into a CPD-diacylglycerol through a CTP phosphatidate cytididyltransferase. CPD-diacylglycerol can be transformed either into an L-1-phosphatidylserine or an L-1-phosphatidylglycerol-phosphate through a phosphatidylserine synthase or a phosphatidylglycerophosphate synthase, respectively. The L-1-phosphatidylserine transforms into L-1-phosphatidylethanolamine through a phosphatidylserine decarboxylase. On the other hand, L-1-phosphatidylglycerol-phosphate gets transformed into an L-1-phosphatidyl-glycerol through a phosphatidylglycerophosphatase. These 2 products combine to produce a cardiolipin and an ethanolamine. The L-1 phosphatidyl-glycerol can also interact with cardiolipin synthase resulting in a glycerol and a cardiolipin.